Metabolic pathways - Parvularcula bermudensis (part 1 of 6)
KEGG pathway pbr01100
Organism: Parvularcula bermudensis (Prokaryotes > Bacteria > Alphaproteobacteria > Parvularcula)
Genes are placed on KEGG's reference pathway by orthology. The organism may not use every step.
Only part of this genome's gene assignments is listed here.
Class: Pathway map

Fatty acid biosynthesis, elongation (module M00083, complete in this genome)
1) Acetyl-[acyl-carrier protein] + Malonyl-[acyl-carrier protein] <=> Acetoacetyl-[acp]. Acetyl-[acyl-carrier protein] + Malonyl-[acyl-carrier protein] <=> Acetoacetyl-[acp] + CO2 + Acyl-carrier protein (R04355, EC 2.3.1.179, 2.3.1.41). Catalysed by 3-oxoacyl-[acyl-carrier-protein] synthase I: PB2503_03772; 3-oxoacyl-[acyl-carrier-protein] synthase II: PB2503_11239.
2) Acetoacetyl-[acp] <=> (3R)-3-Hydroxybutanoyl-[acyl-carrier protein]. (3R)-3-Hydroxybutanoyl-[acyl-carrier protein] + NADP+ <=> Acetoacetyl-[acp] + NADPH + H+ (R04533, EC 1.1.1.100). Catalysed by 3-oxoacyl-[acyl-carrier protein] reductase: PB2503_11249.
3) (3R)-3-Hydroxybutanoyl-[acyl-carrier protein] <=> But-2-enoyl-[acyl-carrier protein]. (3R)-3-Hydroxybutanoyl-[acyl-carrier protein] <=> But-2-enoyl-[acyl-carrier protein] + H2O (R04428, EC 4.2.1.59). Catalysed by 3-hydroxyacyl-[acyl-carrier protein] dehydratase / trans-2-decenoyl-[acyl-carrier protein] isomerase: PB2503_03767; 3-hydroxyacyl-[acyl-carrier-protein] dehydratase: PB2503_02432.
4) But-2-enoyl-[acyl-carrier protein] <=> Butyryl-[acp]. Butyryl-[acp] + NAD+ <=> But-2-enoyl-[acyl-carrier protein] + NADH + H+ (R04429, EC 1.3.1.9). Catalysed by enoyl-[acyl-carrier protein] reductase I: PB2503_03782. Alternatively: Butyryl-[acp] + NADP+ <=> But-2-enoyl-[acyl-carrier protein] + NADPH + H+ (R04430, EC 1.3.1.10). Catalysed by enoyl-[acyl-carrier protein] reductase I: PB2503_03782.
5) Butyryl-[acp] + Malonyl-[acyl-carrier protein] <=> 3-Oxohexanoyl-[acp]. Butyryl-[acp] + Malonyl-[acyl-carrier protein] <=> 3-Oxohexanoyl-[acp] + CO2 + Acyl-carrier protein (R04952, EC 2.3.1.179, 2.3.1.41). Catalysed by 3-oxoacyl-[acyl-carrier-protein] synthase I: PB2503_03772; 3-oxoacyl-[acyl-carrier-protein] synthase II: PB2503_11239.
6) 3-Oxohexanoyl-[acp] <=> (3R)-3-Hydroxyhexanoyl-[acyl-carrier protein]. (3R)-3-Hydroxyhexanoyl-[acyl-carrier protein] + NADP+ <=> 3-Oxohexanoyl-[acp] + NADPH + H+ (R04953, EC 1.1.1.100). Catalysed by 3-oxoacyl-[acyl-carrier protein] reductase: PB2503_11249.
7) (3R)-3-Hydroxyhexanoyl-[acyl-carrier protein] <=> trans-Hex-2-enoyl-[acp]. (3R)-3-Hydroxyhexanoyl-[acyl-carrier protein] <=> trans-Hex-2-enoyl-[acp] + H2O (R04954, EC 4.2.1.59). Catalysed by 3-hydroxyacyl-[acyl-carrier protein] dehydratase / trans-2-decenoyl-[acyl-carrier protein] isomerase: PB2503_03767; 3-hydroxyacyl-[acyl-carrier-protein] dehydratase: PB2503_02432.
8) trans-Hex-2-enoyl-[acp] <=> Hexanoyl-[acp]. Hexanoyl-[acp] + NAD+ <=> trans-Hex-2-enoyl-[acp] + NADH + H+ (R04955, EC 1.3.1.9). Catalysed by enoyl-[acyl-carrier protein] reductase I: PB2503_03782. Alternatively: Hexanoyl-[acp] + NADP+ <=> trans-Hex-2-enoyl-[acp] + NADPH + H+ (R04956, EC 1.3.1.10). Catalysed by enoyl-[acyl-carrier protein] reductase I: PB2503_03782.
9) Hexanoyl-[acp] + Malonyl-[acyl-carrier protein] <=> 3-Oxooctanoyl-[acp]. Hexanoyl-[acp] + Malonyl-[acyl-carrier protein] <=> 3-Oxooctanoyl-[acp] + CO2 + Acyl-carrier protein (R04957, EC 2.3.1.179, 2.3.1.41). Catalysed by 3-oxoacyl-[acyl-carrier-protein] synthase I: PB2503_03772; 3-oxoacyl-[acyl-carrier-protein] synthase II: PB2503_11239.
10) 3-Oxooctanoyl-[acp] <=> (3R)-3-Hydroxyoctanoyl-[acyl-carrier protein]. (3R)-3-Hydroxyoctanoyl-[acyl-carrier protein] + NADP+ <=> 3-Oxooctanoyl-[acp] + NADPH + H+ (R04536, EC 1.1.1.100). Catalysed by 3-oxoacyl-[acyl-carrier protein] reductase: PB2503_11249.
11) (3R)-3-Hydroxyoctanoyl-[acyl-carrier protein] <=> trans-Oct-2-enoyl-[acp]. (3R)-3-Hydroxyoctanoyl-[acyl-carrier protein] <=> trans-Oct-2-enoyl-[acp] + H2O (R04537, EC 4.2.1.59). Catalysed by 3-hydroxyacyl-[acyl-carrier protein] dehydratase / trans-2-decenoyl-[acyl-carrier protein] isomerase: PB2503_03767; 3-hydroxyacyl-[acyl-carrier-protein] dehydratase: PB2503_02432.
12) trans-Oct-2-enoyl-[acp] <=> Octanoyl-[acp]. Octanoyl-[acp] + NAD+ <=> trans-Oct-2-enoyl-[acp] + NADH + H+ (R04958, EC 1.3.1.9). Catalysed by enoyl-[acyl-carrier protein] reductase I: PB2503_03782. Alternatively: Octanoyl-[acp] + NADP+ <=> trans-Oct-2-enoyl-[acp] + NADPH + H+ (R04959, EC 1.3.1.10). Catalysed by enoyl-[acyl-carrier protein] reductase I: PB2503_03782.
13) Octanoyl-[acp] + Malonyl-[acyl-carrier protein] <=> 3-Oxodecanoyl-[acp]. Octanoyl-[acp] + Malonyl-[acyl-carrier protein] <=> 3-Oxodecanoyl-[acp] + CO2 + Acyl-carrier protein (R04960, EC 2.3.1.179, 2.3.1.41). Catalysed by 3-oxoacyl-[acyl-carrier-protein] synthase I: PB2503_03772; 3-oxoacyl-[acyl-carrier-protein] synthase II: PB2503_11239.
14) 3-Oxodecanoyl-[acp] <=> (3R)-3-Hydroxydecanoyl-[acyl-carrier protein]. (3R)-3-Hydroxydecanoyl-[acyl-carrier protein] + NADP+ <=> 3-Oxodecanoyl-[acp] + NADPH (R04534, EC 1.1.1.100). Catalysed by 3-oxoacyl-[acyl-carrier protein] reductase: PB2503_11249.
15) (3R)-3-Hydroxydecanoyl-[acyl-carrier protein] <=> trans-Dec-2-enoyl-[acp]. (3R)-3-Hydroxydecanoyl-[acyl-carrier protein] <=> trans-Dec-2-enoyl-[acp] + H2O (R04535, EC 4.2.1.59). Catalysed by 3-hydroxyacyl-[acyl-carrier protein] dehydratase / trans-2-decenoyl-[acyl-carrier protein] isomerase: PB2503_03767; 3-hydroxyacyl-[acyl-carrier-protein] dehydratase: PB2503_02432.
16) trans-Dec-2-enoyl-[acp] <=> Decanoyl-[acp]. Decanoyl-[acp] + NAD+ <=> trans-Dec-2-enoyl-[acp] + NADH + H+ (R04961, EC 1.3.1.9). Catalysed by enoyl-[acyl-carrier protein] reductase I: PB2503_03782. Alternatively: Decanoyl-[acp] + NADP+ <=> trans-Dec-2-enoyl-[acp] + NADPH + H+ (R04962, EC 1.3.1.10). Catalysed by enoyl-[acyl-carrier protein] reductase I: PB2503_03782.
17) Decanoyl-[acp] + Malonyl-[acyl-carrier protein] <=> 3-Oxododecanoyl-[acp]. Decanoyl-[acp] + Malonyl-[acyl-carrier protein] <=> 3-Oxododecanoyl-[acp] + CO2 + Acyl-carrier protein (R04963, EC 2.3.1.179, 2.3.1.41). Catalysed by 3-oxoacyl-[acyl-carrier-protein] synthase I: PB2503_03772; 3-oxoacyl-[acyl-carrier-protein] synthase II: PB2503_11239.
18) 3-Oxododecanoyl-[acp] <=> (3R)-3-Hydroxydodecanoyl-[acyl-carrier protein]. (3R)-3-Hydroxydodecanoyl-[acyl-carrier protein] + NADP+ <=> 3-Oxododecanoyl-[acp] + NADPH + H+ (R04964, EC 1.1.1.100). Catalysed by 3-oxoacyl-[acyl-carrier protein] reductase: PB2503_11249.
19) (3R)-3-Hydroxydodecanoyl-[acyl-carrier protein] <=> trans-Dodec-2-enoyl-[acp]. (3R)-3-Hydroxydodecanoyl-[acyl-carrier protein] <=> trans-Dodec-2-enoyl-[acp] + H2O (R04965, EC 4.2.1.59). Catalysed by 3-hydroxyacyl-[acyl-carrier protein] dehydratase / trans-2-decenoyl-[acyl-carrier protein] isomerase: PB2503_03767; 3-hydroxyacyl-[acyl-carrier-protein] dehydratase: PB2503_02432.
20) trans-Dodec-2-enoyl-[acp] <=> Dodecanoyl-[acyl-carrier protein]. Dodecanoyl-[acyl-carrier protein] + NAD+ <=> trans-Dodec-2-enoyl-[acp] + NADH + H+ (R04724, EC 1.3.1.9). Catalysed by enoyl-[acyl-carrier protein] reductase I: PB2503_03782. Alternatively: Dodecanoyl-[acyl-carrier protein] + NADP+ <=> trans-Dodec-2-enoyl-[acp] + NADPH + H+ (R04725, EC 1.3.1.10). Catalysed by enoyl-[acyl-carrier protein] reductase I: PB2503_03782.
21) Dodecanoyl-[acyl-carrier protein] + Malonyl-[acyl-carrier protein] <=> 3-Oxotetradecanoyl-[acp]. Dodecanoyl-[acyl-carrier protein] + Malonyl-[acyl-carrier protein] <=> 3-Oxotetradecanoyl-[acp] + CO2 + Acyl-carrier protein (R04726, EC 2.3.1.179, 2.3.1.41). Catalysed by 3-oxoacyl-[acyl-carrier-protein] synthase I: PB2503_03772; 3-oxoacyl-[acyl-carrier-protein] synthase II: PB2503_11239.
22) 3-Oxotetradecanoyl-[acp] <=> (3R)-3-Hydroxytetradecanoyl-[acyl-carrier protein]. (3R)-3-Hydroxytetradecanoyl-[acyl-carrier protein] + NADP+ <=> 3-Oxotetradecanoyl-[acp] + NADPH + H+ (R04566, EC 1.1.1.100). Catalysed by 3-oxoacyl-[acyl-carrier protein] reductase: PB2503_11249.
23) (3R)-3-Hydroxytetradecanoyl-[acyl-carrier protein] <=> trans-Tetradec-2-enoyl-[acp]. (3R)-3-Hydroxytetradecanoyl-[acyl-carrier protein] <=> trans-Tetradec-2-enoyl-[acp] + H2O (R04568, EC 4.2.1.59). Catalysed by 3-hydroxyacyl-[acyl-carrier protein] dehydratase / trans-2-decenoyl-[acyl-carrier protein] isomerase: PB2503_03767; 3-hydroxyacyl-[acyl-carrier-protein] dehydratase: PB2503_02432.
24) trans-Tetradec-2-enoyl-[acp] <=> Tetradecanoyl-[acp]. Tetradecanoyl-[acp] + NAD+ <=> trans-Tetradec-2-enoyl-[acp] + NADH + H+ (R04966, EC 1.3.1.9). Catalysed by enoyl-[acyl-carrier protein] reductase I: PB2503_03782. Alternatively: Tetradecanoyl-[acp] + NADP+ <=> trans-Tetradec-2-enoyl-[acp] + NADPH + H+ (R04967, EC 1.3.1.10). Catalysed by enoyl-[acyl-carrier protein] reductase I: PB2503_03782.
25) Tetradecanoyl-[acp] + Malonyl-[acyl-carrier protein] <=> 3-Oxohexadecanoyl-[acp]. Tetradecanoyl-[acp] + Malonyl-[acyl-carrier protein] <=> 3-Oxohexadecanoyl-[acp] + CO2 + Acyl-carrier protein (R04968, EC 2.3.1.179, 2.3.1.41). Catalysed by 3-oxoacyl-[acyl-carrier-protein] synthase I: PB2503_03772; 3-oxoacyl-[acyl-carrier-protein] synthase II: PB2503_11239.
26) 3-Oxohexadecanoyl-[acp] <=> (3R)-3-Hydroxypalmitoyl-[acyl-carrier protein]. (3R)-3-Hydroxypalmitoyl-[acyl-carrier protein] + NADP+ <=> 3-Oxohexadecanoyl-[acp] + NADPH + H+ (R04543, EC 1.1.1.100). Catalysed by 3-oxoacyl-[acyl-carrier protein] reductase: PB2503_11249.
27) (3R)-3-Hydroxypalmitoyl-[acyl-carrier protein] <=> trans-Hexadec-2-enoyl-[acp]. (3R)-3-Hydroxypalmitoyl-[acyl-carrier protein] <=> trans-Hexadec-2-enoyl-[acp] + H2O (R04544, EC 4.2.1.59). Catalysed by 3-hydroxyacyl-[acyl-carrier protein] dehydratase / trans-2-decenoyl-[acyl-carrier protein] isomerase: PB2503_03767; 3-hydroxyacyl-[acyl-carrier-protein] dehydratase: PB2503_02432.
28) trans-Hexadec-2-enoyl-[acp] <=> Hexadecanoyl-[acp]. Hexadecanoyl-[acp] + NAD+ <=> trans-Hexadec-2-enoyl-[acp] + NADH + H+ (R04969, EC 1.3.1.9). Catalysed by enoyl-[acyl-carrier protein] reductase I: PB2503_03782. Alternatively: Hexadecanoyl-[acp] + NADP+ <=> trans-Hexadec-2-enoyl-[acp] + NADPH + H+ (R04970, EC 1.3.1.10). Catalysed by enoyl-[acyl-carrier protein] reductase I: PB2503_03782.

beta-Oxidation (module M00087, complete in this genome)
1) Palmitoyl-CoA <=> trans-Hexadec-2-enoyl-CoA. Palmitoyl-CoA + FAD <=> trans-Hexadec-2-enoyl-CoA + FADH2 (R01279, EC 1.3.8.7). Catalysed by acyl-CoA dehydrogenase: PB2503_01267.
2) trans-Hexadec-2-enoyl-CoA <=> (S)-3-Hydroxyhexadecanoyl-CoA. (S)-3-Hydroxyhexadecanoyl-CoA <=> trans-Hexadec-2-enoyl-CoA + H2O (R04738, EC 4.2.1.17). Catalysed by 3-hydroxyacyl-CoA dehydrogenase / enoyl-CoA hydratase / 3-hydroxybutyryl-CoA epimerase: PB2503_07067.
3) (S)-3-Hydroxyhexadecanoyl-CoA <=> 3-Oxopalmitoyl-CoA. (S)-3-Hydroxyhexadecanoyl-CoA + NAD+ <=> 3-Oxopalmitoyl-CoA + NADH + H+ (R04737, EC 1.1.1.35). Catalysed by 3-hydroxyacyl-CoA dehydrogenase / enoyl-CoA hydratase / 3-hydroxybutyryl-CoA epimerase: PB2503_07067.
4) 3-Oxopalmitoyl-CoA <=> Tetradecanoyl-CoA + Acetyl-CoA. Tetradecanoyl-CoA + Acetyl-CoA <=> CoA + 3-Oxopalmitoyl-CoA (R03991, EC 2.3.1.16). Catalysed by acetyl-CoA acyltransferase: PB2503_02042.
5) Tetradecanoyl-CoA <=> trans-Tetradec-2-enoyl-CoA. Tetradecanoyl-CoA + FAD <=> trans-Tetradec-2-enoyl-CoA + FADH2 (R03990, EC 1.3.8.7). Catalysed by acyl-CoA dehydrogenase: PB2503_01267.
6) trans-Tetradec-2-enoyl-CoA <=> (S)-3-Hydroxytetradecanoyl-CoA. (S)-3-Hydroxytetradecanoyl-CoA <=> trans-Tetradec-2-enoyl-CoA + H2O (R04740, EC 4.2.1.17). Catalysed by 3-hydroxyacyl-CoA dehydrogenase / enoyl-CoA hydratase / 3-hydroxybutyryl-CoA epimerase: PB2503_07067.
7) (S)-3-Hydroxytetradecanoyl-CoA <=> 3-Oxotetradecanoyl-CoA. (S)-3-Hydroxytetradecanoyl-CoA + NAD+ <=> 3-Oxotetradecanoyl-CoA + NADH (R04739, EC 1.1.1.35). Catalysed by 3-hydroxyacyl-CoA dehydrogenase / enoyl-CoA hydratase / 3-hydroxybutyryl-CoA epimerase: PB2503_07067.
8) 3-Oxotetradecanoyl-CoA <=> Lauroyl-CoA + Acetyl-CoA. Lauroyl-CoA + Acetyl-CoA <=> CoA + 3-Oxotetradecanoyl-CoA (R03858, EC 2.3.1.16). Catalysed by acetyl-CoA acyltransferase: PB2503_02042.
9) Lauroyl-CoA <=> 2-trans-Dodecenoyl-CoA. Lauroyl-CoA + FAD <=> 2-trans-Dodecenoyl-CoA + FADH2 (R03857, EC 1.3.8.7). Catalysed by acyl-CoA dehydrogenase: PB2503_01267.
10) 2-trans-Dodecenoyl-CoA <=> (S)-3-Hydroxydodecanoyl-CoA. (S)-3-Hydroxydodecanoyl-CoA <=> 2-trans-Dodecenoyl-CoA + H2O (R04170, EC 4.2.1.17). Catalysed by 3-hydroxyacyl-CoA dehydrogenase / enoyl-CoA hydratase / 3-hydroxybutyryl-CoA epimerase: PB2503_07067.
11) (S)-3-Hydroxydodecanoyl-CoA <=> 3-Oxododecanoyl-CoA. (S)-3-Hydroxydodecanoyl-CoA + NAD+ <=> 3-Oxododecanoyl-CoA + NADH + H+ (R04741, EC 1.1.1.35). Catalysed by 3-hydroxyacyl-CoA dehydrogenase / enoyl-CoA hydratase / 3-hydroxybutyryl-CoA epimerase: PB2503_07067.
12) 3-Oxododecanoyl-CoA <=> Decanoyl-CoA + Acetyl-CoA. Decanoyl-CoA + Acetyl-CoA <=> CoA + 3-Oxododecanoyl-CoA (R04742, EC 2.3.1.16). Catalysed by acetyl-CoA acyltransferase: PB2503_02042.
13) Decanoyl-CoA <=> trans-Dec-2-enoyl-CoA. Decanoyl-CoA + FAD <=> trans-Dec-2-enoyl-CoA + FADH2 (R04754, EC 1.3.8.7). Catalysed by acyl-CoA dehydrogenase: PB2503_01267.
14) trans-Dec-2-enoyl-CoA <=> (S)-Hydroxydecanoyl-CoA. (S)-Hydroxydecanoyl-CoA <=> trans-Dec-2-enoyl-CoA + H2O (R04744, EC 4.2.1.17). Catalysed by 3-hydroxyacyl-CoA dehydrogenase / enoyl-CoA hydratase / 3-hydroxybutyryl-CoA epimerase: PB2503_07067.
15) (S)-Hydroxydecanoyl-CoA <=> 3-Oxodecanoyl-CoA. Reaction R04743.
16) 3-Oxodecanoyl-CoA <=> Octanoyl-CoA + Acetyl-CoA. Octanoyl-CoA + Acetyl-CoA <=> CoA + 3-Oxodecanoyl-CoA (R03778, EC 2.3.1.16). Catalysed by acetyl-CoA acyltransferase: PB2503_02042.
17) Octanoyl-CoA <=> trans-Oct-2-enoyl-CoA. Octanoyl-CoA + FAD <=> trans-Oct-2-enoyl-CoA + FADH2 (R03777, EC 1.3.8.7). Catalysed by acyl-CoA dehydrogenase: PB2503_01267.
18) trans-Oct-2-enoyl-CoA <=> (S)-3-Hydroxyoctanoyl-CoA. (S)-3-Hydroxyoctanoyl-CoA <=> trans-Oct-2-enoyl-CoA + H2O (R04746, EC 4.2.1.17). Catalysed by 3-hydroxyacyl-CoA dehydrogenase / enoyl-CoA hydratase / 3-hydroxybutyryl-CoA epimerase: PB2503_07067.
19) (S)-3-Hydroxyoctanoyl-CoA <=> 3-Oxooctanoyl-CoA. (S)-3-Hydroxyoctanoyl-CoA + NAD+ <=> 3-Oxooctanoyl-CoA + NADH + H+ (R04745, EC 1.1.1.35). Catalysed by 3-hydroxyacyl-CoA dehydrogenase / enoyl-CoA hydratase / 3-hydroxybutyryl-CoA epimerase: PB2503_07067.
20) 3-Oxooctanoyl-CoA <=> Hexanoyl-CoA + Acetyl-CoA. Hexanoyl-CoA + Acetyl-CoA <=> CoA + 3-Oxooctanoyl-CoA (R04747, EC 2.3.1.16). Catalysed by acetyl-CoA acyltransferase: PB2503_02042.
21) Hexanoyl-CoA <=> trans-Hex-2-enoyl-CoA. Hexanoyl-CoA + FAD <=> trans-Hex-2-enoyl-CoA + FADH2 (R04751, EC 1.3.8.7). Catalysed by acyl-CoA dehydrogenase: PB2503_01267.
22) trans-Hex-2-enoyl-CoA <=> (S)-Hydroxyhexanoyl-CoA. (S)-Hydroxyhexanoyl-CoA <=> trans-Hex-2-enoyl-CoA + H2O (R04749, EC 4.2.1.17). Catalysed by 3-hydroxyacyl-CoA dehydrogenase / enoyl-CoA hydratase / 3-hydroxybutyryl-CoA epimerase: PB2503_07067.
23) (S)-Hydroxyhexanoyl-CoA <=> 3-Oxohexanoyl-CoA. (S)-Hydroxyhexanoyl-CoA + NAD+ <=> 3-Oxohexanoyl-CoA + NADH + H+ (R04748, EC 1.1.1.35). Catalysed by 3-hydroxyacyl-CoA dehydrogenase / enoyl-CoA hydratase / 3-hydroxybutyryl-CoA epimerase: PB2503_07067.
24) 3-Oxohexanoyl-CoA <=> Butanoyl-CoA + Acetyl-CoA. Acetyl-CoA + Butanoyl-CoA <=> CoA + 3-Oxohexanoyl-CoA (R01177, EC 2.3.1.16, 2.3.1.9). Catalysed by acetyl-CoA C-acetyltransferase: PB2503_01572, PB2503_02042, PB2503_07062.
25) Butanoyl-CoA <=> Crotonoyl-CoA. Butanoyl-CoA + FAD <=> FADH2 + Crotonoyl-CoA (R01175, EC 1.3.8.7). Catalysed by acyl-CoA dehydrogenase: PB2503_01267.
26) Crotonoyl-CoA <=> (S)-3-Hydroxybutanoyl-CoA. (S)-3-Hydroxybutanoyl-CoA <=> Crotonoyl-CoA + H2O (R03026, EC 4.2.1.150, 4.2.1.17). Catalysed by short-chain-enoyl-CoA hydratase: PB2503_06077; 3-hydroxyacyl-CoA dehydrogenase / enoyl-CoA hydratase / 3-hydroxybutyryl-CoA epimerase: PB2503_07067.
27) (S)-3-Hydroxybutanoyl-CoA <=> Acetoacetyl-CoA. (S)-3-Hydroxybutanoyl-CoA + NAD+ <=> Acetoacetyl-CoA + NADH + H+ (R01975, EC 1.1.1.35). Catalysed by 3-hydroxyacyl-CoA dehydrogenase / enoyl-CoA hydratase / 3-hydroxybutyryl-CoA epimerase: PB2503_07067.
28) Acetoacetyl-CoA <=> Acetyl-CoA. 2 Acetyl-CoA <=> CoA + Acetoacetyl-CoA (R00238, EC 2.3.1.16, 2.3.1.9). Catalysed by acetyl-CoA C-acetyltransferase: PB2503_01572, PB2503_02042, PB2503_07062.

Tetrahydrofolate biosynthesis, GTP => THF (module M00126, complete in this genome)
1) GTP <=> Formamidopyrimidine nucleoside triphosphate. GTP + H2O <=> Formamidopyrimidine nucleoside triphosphate (R00428, EC 3.5.4.16). Catalysed by GTP cyclohydrolase IA: PB2503_01632, PB2503_02677.
2) Formamidopyrimidine nucleoside triphosphate <=> 2,5-Diaminopyrimidine nucleoside triphosphate. Formamidopyrimidine nucleoside triphosphate + H2O <=> 2,5-Diaminopyrimidine nucleoside triphosphate + Formate (R05046, EC 3.5.4.16). Catalysed by GTP cyclohydrolase IA: PB2503_01632, PB2503_02677.
3) 2,5-Diaminopyrimidine nucleoside triphosphate <=> 2,5-Diamino-6-(5'-triphosphoryl-3',4'-trihydroxy-2'-oxopentyl)-amino-4-oxopyrimidine (R05048, EC 3.5.4.16). Catalysed by GTP cyclohydrolase IA: PB2503_01632, PB2503_02677.
4) 2,5-Diamino-6-(5'-triphosphoryl-3',4'-trihydroxy-2'-oxopentyl)-amino-4-oxopyrimidine <=> 7,8-Dihydroneopterin 3'-triphosphate. 7,8-Dihydroneopterin 3'-triphosphate + H2O <=> 2,5-Diamino-6-(5'-triphosphoryl-3',4'-trihydroxy-2'-oxopentyl)-amino-4-oxopyrimidine (R04639, EC 3.5.4.16). Catalysed by GTP cyclohydrolase IA: PB2503_01632, PB2503_02677.
5) 7,8-Dihydroneopterin 3'-triphosphate <=> Dihydroneopterin phosphate. Reaction R04638.
6) Dihydroneopterin phosphate <=> 7,8-Dihydroneopterin. Reaction R04621.
Alternative to steps 5-6: 7,8-Dihydroneopterin 3'-triphosphate <=> 7,8-Dihydroneopterin. 7,8-Dihydroneopterin 3'-triphosphate + 3 H2O <=> 7,8-Dihydroneopterin + 3 Orthophosphate (R04620, EC 3.1.3.1). Catalysed by alkaline phosphatase: PB2503_11924; alkaline phosphatase D: PB2503_04747, PB2503_08169, PB2503_08824.
7) 7,8-Dihydroneopterin <=> 6-(Hydroxymethyl)-7,8-dihydropterin. 7,8-Dihydroneopterin <=> Glycolaldehyde + 6-(Hydroxymethyl)-7,8-dihydropterin (R03504, EC 4.1.2.25). Catalysed by 7,8-dihydroneopterin aldolase/epimerase/oxygenase: PB2503_12114.
8) 6-(Hydroxymethyl)-7,8-dihydropterin <=> 6-Hydroxymethyl-7,8-dihydropterin diphosphate. ATP + 6-(Hydroxymethyl)-7,8-dihydropterin <=> AMP + 6-Hydroxymethyl-7,8-dihydropterin diphosphate (R03503, EC 2.7.6.3). Catalysed by 2-amino-4-hydroxy-6-hydroxymethyldihydropteridine diphosphokinase: PB2503_08359.
9) From the product of step 7: 6-(Hydroxymethyl)-7,8-dihydropterin <=> Dihydropteroate. 6-(Hydroxymethyl)-7,8-dihydropterin + 4-Aminobenzoate <=> Dihydropteroate + H2O (R03066, EC 2.5.1.15). Catalysed by dihydropteroate synthase: PB2503_08334.
10) From the product of step 8: 6-Hydroxymethyl-7,8-dihydropterin diphosphate <=> Dihydropteroate. 6-Hydroxymethyl-7,8-dihydropterin diphosphate + 4-Aminobenzoate <=> Diphosphate + Dihydropteroate (R03067, EC 2.5.1.15). Catalysed by dihydropteroate synthase: PB2503_08334.
11) Dihydropteroate <=> Dihydrofolate. ATP + Dihydropteroate + L-Glutamate <=> ADP + Orthophosphate + Dihydrofolate (R02237, EC 6.3.2.12, 6.3.2.17). Catalysed by dihydrofolate synthase / folylpolyglutamate synthase: PB2503_04577.
12) Dihydrofolate <=> Tetrahydrofolate. Tetrahydrofolate + NAD+ <=> Dihydrofolate + NADH + H+ (R00936, EC 1.5.1.3). Catalysed by dihydrofolate reductase: PB2503_08189. Alternatively: Tetrahydrofolate + NADP+ <=> Dihydrofolate + NADPH + H+ (R00939, EC 1.5.1.3). Catalysed by dihydrofolate reductase: PB2503_08189.

Valine/isoleucine biosynthesis, pyruvate => valine / 2-oxobutanoate => isoleucine (module M00019, complete in this genome)
1) Pyruvate <=> (S)-2-Acetolactate. (S)-2-Acetolactate + CO2 <=> 2 Pyruvate (R00226, EC 2.2.1.6). Catalysed by acetolactate synthase I/II/III large subunit: PB2503_06227, PB2503_06322; acetolactate synthase I/III small subunit: PB2503_06317.
2) (S)-2-Acetolactate <=> 3-Hydroxy-3-methyl-2-oxobutanoic acid (R05071, EC 1.1.1.86). Catalysed by ketol-acid reductoisomerase: PB2503_06327.
3) 3-Hydroxy-3-methyl-2-oxobutanoic acid => (R)-2,3-Dihydroxy-3-methylbutanoate. (R)-2,3-Dihydroxy-3-methylbutanoate + NADP+ <=> 3-Hydroxy-3-methyl-2-oxobutanoic acid + NADPH + H+ (R04440, EC 1.1.1.86). Catalysed by ketol-acid reductoisomerase: PB2503_06327.
Alternative to steps 2-3: (S)-2-Acetolactate => (R)-2,3-Dihydroxy-3-methylbutanoate. (R)-2,3-Dihydroxy-3-methylbutanoate + NADP+ <=> (S)-2-Acetolactate + NADPH + H+ (R04439, EC 1.1.1.86). Catalysed by ketol-acid reductoisomerase: PB2503_06327.
4) (R)-2,3-Dihydroxy-3-methylbutanoate <=> 3-Methyl-2-oxobutanoic acid. (R)-2,3-Dihydroxy-3-methylbutanoate <=> 3-Methyl-2-oxobutanoic acid + H2O (R04441, EC 4.2.1.9). Catalysed by dihydroxy-acid dehydratase: PB2503_06332.
5) 3-Methyl-2-oxobutanoic acid <=> L-Valine. L-Valine + 2-Oxoglutarate <=> 3-Methyl-2-oxobutanoic acid + L-Glutamate (R01214, EC 2.6.1.42). Catalysed by branched-chain amino acid aminotransferase: PB2503_09664, PB2503_11444.
6) New starting compound: 2-Oxobutanoate <=> (S)-2-Aceto-2-hydroxybutanoate. Pyruvate + 2-Oxobutanoate <=> (S)-2-Aceto-2-hydroxybutanoate + CO2 (R08648, EC 2.2.1.6). Catalysed by acetolactate synthase I/II/III large subunit: PB2503_06227, PB2503_06322; acetolactate synthase I/III small subunit: PB2503_06317.
7) (S)-2-Aceto-2-hydroxybutanoate <=> (R)-3-Hydroxy-3-methyl-2-oxopentanoate (R05069, EC 1.1.1.86). Catalysed by ketol-acid reductoisomerase: PB2503_06327.
8) (R)-3-Hydroxy-3-methyl-2-oxopentanoate => (R)-2,3-Dihydroxy-3-methylpentanoate. (R)-2,3-Dihydroxy-3-methylpentanoate + NADP+ <=> (R)-3-Hydroxy-3-methyl-2-oxopentanoate + NADPH + H+ (R05068, EC 1.1.1.86). Catalysed by ketol-acid reductoisomerase: PB2503_06327.
9) (R)-2,3-Dihydroxy-3-methylpentanoate <=> (S)-3-Methyl-2-oxopentanoic acid. (R)-2,3-Dihydroxy-3-methylpentanoate <=> (S)-3-Methyl-2-oxopentanoic acid + H2O (R05070, EC 4.2.1.9). Catalysed by dihydroxy-acid dehydratase: PB2503_06332.
10) (S)-3-Methyl-2-oxopentanoic acid <=> L-Isoleucine. L-Isoleucine + 2-Oxoglutarate <=> (S)-3-Methyl-2-oxopentanoic acid + L-Glutamate (R02199, EC 2.6.1.42). Catalysed by branched-chain amino acid aminotransferase: PB2503_09664, PB2503_11444.

De novo purine biosynthesis, PRPP + glutamine => IMP (module M00048, complete in this genome)
1) 5-Phospho-alpha-D-ribose 1-diphosphate + L-Glutamine <=> 5-Phosphoribosylamine. 5-Phosphoribosylamine + Diphosphate + L-Glutamate <=> L-Glutamine + 5-Phospho-alpha-D-ribose 1-diphosphate + H2O (R01072, EC 2.4.2.14). Catalysed by amidophosphoribosyltransferase: PB2503_02787.
2) 5-Phosphoribosylamine <=> 5'-Phosphoribosylglycinamide. ATP + 5-Phosphoribosylamine + Glycine <=> ADP + Orthophosphate + 5'-Phosphoribosylglycinamide (R04144, EC 6.3.4.13). Catalysed by phosphoribosylamine---glycine ligase: PB2503_12869.
3) 5'-Phosphoribosylglycinamide <=> 5'-Phosphoribosyl-N-formylglycinamide. 10-Formyltetrahydrofolate + 5'-Phosphoribosylglycinamide <=> Tetrahydrofolate + 5'-Phosphoribosyl-N-formylglycinamide (R04325, EC 2.1.2.2). Catalysed by phosphoribosylglycinamide formyltransferase 1: PB2503_08789.
4) 5'-Phosphoribosyl-N-formylglycinamide <=> 2-(Formamido)-N1-(5'-phosphoribosyl)acetamidine. ATP + 5'-Phosphoribosyl-N-formylglycinamide + L-Glutamine + H2O <=> ADP + Orthophosphate + 2-(Formamido)-N1-(5'-phosphoribosyl)acetamidine + L-Glutamate (R04463, EC 6.3.5.3). Catalysed by phosphoribosylformylglycinamidine synthase subunit PurS: PB2503_10444; phosphoribosylformylglycinamidine synthase subunit PurQ / glutaminase: PB2503_09074; phosphoribosylformylglycinamidine synthase subunit PurL: PB2503_09069.
5) 2-(Formamido)-N1-(5'-phosphoribosyl)acetamidine <=> Aminoimidazole ribotide. ATP + 2-(Formamido)-N1-(5'-phosphoribosyl)acetamidine <=> ADP + Orthophosphate + Aminoimidazole ribotide (R04208, EC 6.3.3.1). Catalysed by phosphoribosylformylglycinamidine cyclo-ligase: PB2503_08794.
6) Aminoimidazole ribotide <=> 5-Carboxyamino-1-(5-phospho-D-ribosyl)imidazole. ATP + Aminoimidazole ribotide + HCO3- <=> ADP + Orthophosphate + 5-Carboxyamino-1-(5-phospho-D-ribosyl)imidazole (R07404, EC 6.3.4.18). Catalysed by 5-(carboxyamino)imidazole ribonucleotide synthase: PB2503_03272.
7) 5-Carboxyamino-1-(5-phospho-D-ribosyl)imidazole <=> 1-(5-Phospho-D-ribosyl)-5-amino-4-imidazolecarboxylate (R07405, EC 5.4.99.18). Catalysed by 5-(carboxyamino)imidazole ribonucleotide mutase: PB2503_03277.
8) 1-(5-Phospho-D-ribosyl)-5-amino-4-imidazolecarboxylate <=> 1-(5'-Phosphoribosyl)-5-amino-4-(N-succinocarboxamide)-imidazole. ATP + 1-(5-Phospho-D-ribosyl)-5-amino-4-imidazolecarboxylate + L-Aspartate <=> ADP + Orthophosphate + 1-(5'-Phosphoribosyl)-5-amino-4-(N-succinocarboxamide)-imidazole (R04591, EC 6.3.2.6). Catalysed by phosphoribosylaminoimidazole-succinocarboxamide synthase: PB2503_10449.
9) 1-(5'-Phosphoribosyl)-5-amino-4-(N-succinocarboxamide)-imidazole <=> 1-(5'-Phosphoribosyl)-5-amino-4-imidazolecarboxamide. 1-(5'-Phosphoribosyl)-5-amino-4-(N-succinocarboxamide)-imidazole <=> Fumarate + 1-(5'-Phosphoribosyl)-5-amino-4-imidazolecarboxamide (R04559, EC 4.3.2.2). Catalysed by adenylosuccinate lyase: PB2503_10474.
10) 1-(5'-Phosphoribosyl)-5-amino-4-imidazolecarboxamide <=> 1-(5'-Phosphoribosyl)-5-formamido-4-imidazolecarboxamide. 10-Formyltetrahydrofolate + 1-(5'-Phosphoribosyl)-5-amino-4-imidazolecarboxamide <=> Tetrahydrofolate + 1-(5'-Phosphoribosyl)-5-formamido-4-imidazolecarboxamide (R04560, EC 2.1.2.3). Catalysed by phosphoribosylaminoimidazolecarboxamide formyltransferase / IMP cyclohydrolase: PB2503_02917.
11) 1-(5'-Phosphoribosyl)-5-formamido-4-imidazolecarboxamide <=> IMP. IMP + H2O <=> 1-(5'-Phosphoribosyl)-5-formamido-4-imidazolecarboxamide (R01127, EC 3.5.4.10). Catalysed by phosphoribosylaminoimidazolecarboxamide formyltransferase / IMP cyclohydrolase: PB2503_02917.

Methionine biosynthesis, aspartate => homoserine => methionine (module M00017, complete in this genome)
1) L-Aspartate <=> 4-Phospho-L-aspartate. ATP + L-Aspartate <=> ADP + 4-Phospho-L-aspartate (R00480, EC 2.7.2.4). Catalysed by aspartate kinase: PB2503_12764.
2) 4-Phospho-L-aspartate <=> L-Aspartate 4-semialdehyde. L-Aspartate 4-semialdehyde + Orthophosphate + NADP+ <=> 4-Phospho-L-aspartate + NADPH + H+ (R02291, EC 1.2.1.11). Catalysed by aspartate-semialdehyde dehydrogenase: PB2503_03357.
3) L-Aspartate 4-semialdehyde <=> L-Homoserine. L-Homoserine + NAD+ <=> L-Aspartate 4-semialdehyde + NADH + H+ (R01773, EC 1.1.1.3). Catalysed by homoserine dehydrogenase: PB2503_10209. Alternatively: L-Homoserine + NADP+ <=> L-Aspartate 4-semialdehyde + NADPH + H+ (R01775, EC 1.1.1.3). Catalysed by homoserine dehydrogenase: PB2503_10209.
4) L-Homoserine <=> O-Succinyl-L-homoserine. Succinyl-CoA + L-Homoserine <=> CoA + O-Succinyl-L-homoserine (R01777, EC 2.3.1.46). Catalysed by homoserine O-succinyltransferase/O-acetyltransferase: PB2503_09859.
5) O-Succinyl-L-homoserine <=> L-Cystathionine. O-Succinyl-L-homoserine + L-Cysteine <=> L-Cystathionine + Succinate (R03260, EC 2.5.1.48). Catalysed by cystathionine gamma-synthase: PB2503_07984.
6) From the product of step 3: L-Homoserine <=> O-Phospho-L-homoserine. ATP + L-Homoserine <=> ADP + O-Phospho-L-homoserine (R01771, EC 2.7.1.39). Catalysed by homoserine kinase type II: PB2503_02237.
7) O-Phospho-L-homoserine <=> L-Cystathionine. Reaction R13363.
8) L-Cystathionine <=> L-Homocysteine. L-Cystathionine + H2O <=> L-Homocysteine + Ammonia + Pyruvate (R01286, EC 4.4.1.13). Catalysed by cysteine-S-conjugate beta-lyase: PB2503_11859.
9) L-Homocysteine <=> L-Methionine. 5-Methyltetrahydrofolate + L-Homocysteine <=> Tetrahydrofolate + L-Methionine (R00946, EC 2.1.1.13). Catalysed by 5-methyltetrahydrofolate--homocysteine methyltransferase: PB2503_02307.

C5 isoprenoid biosynthesis, non-mevalonate pathway (module M00096, complete in this genome)
1) D-Glyceraldehyde 3-phosphate + Pyruvate <=> 1-Deoxy-D-xylulose 5-phosphate. Pyruvate + D-Glyceraldehyde 3-phosphate <=> 1-Deoxy-D-xylulose 5-phosphate + CO2 (R05636, EC 2.2.1.7). Catalysed by 1-deoxy-D-xylulose-5-phosphate synthase: PB2503_08749.
2) 1-Deoxy-D-xylulose 5-phosphate <=> 2-C-Methyl-D-erythritol 4-phosphate. 2-C-Methyl-D-erythritol 4-phosphate + NADP+ <=> 1-Deoxy-D-xylulose 5-phosphate + NADPH + H+ (R05688, EC 1.1.1.267). Catalysed by 1-deoxy-D-xylulose-5-phosphate reductoisomerase: PB2503_02457.
3) 2-C-Methyl-D-erythritol 4-phosphate <=> 4-(Cytidine 5'-diphospho)-2-C-methyl-D-erythritol. 2-C-Methyl-D-erythritol 4-phosphate + CTP <=> 4-(Cytidine 5'-diphospho)-2-C-methyl-D-erythritol + Diphosphate (R05633, EC 2.7.7.60). Catalysed by 2-C-methyl-D-erythritol 4-phosphate cytidylyltransferase / 2-C-methyl-D-erythritol 2,4-cyclodiphosphate synthase: PB2503_09349.
4) 4-(Cytidine 5'-diphospho)-2-C-methyl-D-erythritol <=> 2-Phospho-4-(cytidine 5'-diphospho)-2-C-methyl-D-erythritol. 4-(Cytidine 5'-diphospho)-2-C-methyl-D-erythritol + ATP <=> 2-Phospho-4-(cytidine 5'-diphospho)-2-C-methyl-D-erythritol + ADP (R05634, EC 2.7.1.148). Catalysed by 4-diphosphocytidyl-2-C-methyl-D-erythritol kinase: PB2503_09809.
5) 2-Phospho-4-(cytidine 5'-diphospho)-2-C-methyl-D-erythritol <=> 2-C-Methyl-D-erythritol 2,4-cyclodiphosphate. 2-Phospho-4-(cytidine 5'-diphospho)-2-C-methyl-D-erythritol <=> 2-C-Methyl-D-erythritol 2,4-cyclodiphosphate + CMP (R05637, EC 4.6.1.12). Catalysed by 2-C-methyl-D-erythritol 4-phosphate cytidylyltransferase / 2-C-methyl-D-erythritol 2,4-cyclodiphosphate synthase: PB2503_09349.
6) 2-C-Methyl-D-erythritol 2,4-cyclodiphosphate <=> 1-Hydroxy-2-methyl-2-butenyl 4-diphosphate. 2-C-Methyl-D-erythritol 2,4-cyclodiphosphate + 2 Reduced ferredoxin <=> 1-Hydroxy-2-methyl-2-butenyl 4-diphosphate + H2O + 2 Oxidized ferredoxin (R08689, EC 1.17.7.1). Catalysed by (E)-4-hydroxy-3-methylbut-2-enyl-diphosphate synthase: PB2503_10019. Alternatively: 1-Hydroxy-2-methyl-2-butenyl 4-diphosphate + H2O + Oxidized flavodoxin <=> 2-C-Methyl-D-erythritol 2,4-cyclodiphosphate + Reduced flavodoxin (R10859, EC 1.17.7.3). Catalysed by (E)-4-hydroxy-3-methylbut-2-enyl-diphosphate synthase: PB2503_10019.
7) 1-Hydroxy-2-methyl-2-butenyl 4-diphosphate <=> Isopentenyl diphosphate. 1-Hydroxy-2-methyl-2-butenyl 4-diphosphate + 2 Reduced ferredoxin + 2 H+ <=> Isopentenyl diphosphate + 2 Oxidized ferredoxin + H2O (R05884, EC 1.17.7.4). Catalysed by 4-hydroxy-3-methylbut-2-en-1-yl diphosphate reductase: PB2503_02232.
8) Isopentenyl diphosphate <=> Dimethylallyl diphosphate (R01123, EC 5.3.3.2). Catalysed by isopentenyl-diphosphate Delta-isomerase: PB2503_11214.
